Citrate cycle (TCA cycle) in Lactobacillus sp. HMSC073D04
Subsystem of Lactobacillus sp. HMSC073D04 (Tjmoutinho/Lactobacillus), a genome-scale metabolic model of Lactobacillus sp. HMSC073D04. It holds 3 reactions and 2 genes.
The model file names no subsystems; reactions are grouped by the subsystem or pathway that their identifiers have in BiGG, VMH, KEGG or MetaCyc, so a group may be only a fragment of its pathway.

- L-Malate ⇌ H2O + Fumarate in the cytosol. (S)-malate hydro-lyase (fumarate-forming) (EC 4.2.1.2), encoded by 1739528_._3_._peg_._2792.
- Lipoamide + 3-Carboxy-1-hydroxypropyl-ThPP ⇌ TPP + S-Succinyldihydrolipoamide in the cytosol. 3-Carboxy-1-hydroxypropyl-ThPP:lipoamde (EC 1.2.4.2), encoded by 1739528_._3_._peg_._437.
- 2-Oxoglutarate + TPP + H+ → CO2 + 3-Carboxy-1-hydroxypropyl-ThPP in the cytosol. 2-Oxoglutarate:Thiamin diphosphate 2-oxidoreductase(decarboxylating (EC 1.2.4.2), encoded by 1739528_._3_._peg_._437.